iJL197 (jclachance/iJL208): Nucleotide Salvage Pathway
Organism: an organism or community that the file does not name
62 reactions and 31 genes.

reaction | equation | compartment | EC | gene rule | PMID
Adenosine deaminase | Adenosine + H2O + H+ ⇌ Inosine + Ammonium | cytosol | 3.5.4.4 | Mfl215 | -
purine-nucleoside phosphorylase (Inosine) | Inosine + Phosphate ⇌ Hypoxanthine + alpha-D-Ribose 1-phosphate | cytosol | 2.4.2.1, 2.4.2.15 | deoD | -
hypoxanthine phosphoribosyltransferase (Hypoxanthine) | Hypoxanthine + 5-Phospho-alpha-D-ribose 1-diphosphate → IMP + Diphosphate | cytosol | 2.4.2.8 | hpt | -
adenylosuccinate synthase | L-Aspartate + GTP + IMP → N6-(1,2-Dicarboxyethyl)-AMP + GDP + 2 H+ + Phosphate | cytosol | 6.3.4.4 | Mfl074 | -
Adenylsuccinate lyase | N6-(1,2-Dicarboxyethyl)-AMP ⇌ AMP + Fumarate | cytosol | 4.3.2.2 | Mfl075 | -
IMP dehydrogenase | H2O + IMP + Nicotinamide adenine dinucleotide → H+ + Nicotinamide adenine dinucleotide - reduced + Xanthosine 5'-phosphate | cytosol | 1.1.1.205 | Mfl343 | -
GMP synthase | ATP + L-Glutamine + H2O + Xanthosine 5'-phosphate → AMP + L-Glutamate + GMP + 2 H+ + Diphosphate | cytosol | 6.3.5.2 | Mfl342 | -
guanylate kinase (GMP:ATP) | ATP + GMP ⇌ ADP + GDP | cytosol | 2.7.4.8 | gmk | -
guanylate kinase (GMP:dATP) | dATP + GMP ⇌ dADP + GDP | cytosol | 2.7.4.8 | gmk | -
deoxyadenylate kinase | ATP + dAMP ⇌ ADP + dADP | cytosol | 2.7.4.11, 2.7.4.13, 2.7.4.3 | adk | -
Pyruvate kinase(6) (dADP:dATP) | dADP + H+ + Phosphoenolpyruvate → dATP + Pyruvate | cytosol | - | Mfl175 | -
purine-nucleoside phosphorylase (Adenosine) | Adenosine + Phosphate ⇌ Adenine + alpha-D-Ribose 1-phosphate | cytosol | 2.4.2.1 | deoD | -
adenine phosphoribosyltransferase | Adenine + 5-Phospho-alpha-D-ribose 1-diphosphate → AMP + Diphosphate | cytosol | 2.4.2.7, 2.4.2.8 | apt | -
purine-nucleoside phosphorylase (Deoxyadenosine) | Deoxyadenosine + Phosphate ⇌ 2-Deoxy-D-ribose 1-phosphate + Adenine | cytosol | 2.4.2.1 | deoD | -
purine-nucleoside phosphorylase (Deoxyguanosine) | Deoxyguanosine + Phosphate ⇌ 2-Deoxy-D-ribose 1-phosphate + Guanine | cytosol | 2.4.2.1, 2.4.2.4 | deoD | -
guanine deaminase | Guanine + H2O + H+ → Ammonium + Xanthine | cytosol | 3.5.4.3 | Mfl215 | -
Guanine phosphoribosyltransferase | Guanine + 5-Phospho-alpha-D-ribose 1-diphosphate → GMP + Diphosphate | cytosol | 2.4.2.22, 2.4.2.7, 2.4.2.8 | hpt | -
purine-nucleoside phosphorylase (Guanosine) | Guanosine + Phosphate ⇌ Guanine + alpha-D-Ribose 1-phosphate | cytosol | 2.4.2.1, 2.4.2.15 | deoD | -
pyrimidine-nucleoside phosphorylase (uracil) | Phosphate + Uridine ⇌ alpha-D-Ribose 1-phosphate + Uracil | cytosol | 2.4.2.2, 2.4.2.3 | deoA | -
uracil phosphoribosyltransferase | 5-Phospho-alpha-D-ribose 1-diphosphate + Uracil → Diphosphate + UMP | cytosol | 2.4.2.9 | upp | -
UMP kinase | ATP + UMP ⇌ ADP + UDP | cytosol | 2.7.4.14, 2.7.4.22, 2.7.4.4 | adk or pyrH or gmk | -
adenylate kinase | AMP + ATP ⇌ 2 ADP | cytosol | 2.7.4.3 | adk | -
Ap4A hydrolase, asymmetrically | P1,P4-Bis(5'-adenosyl) tetraphosphate + H2O → AMP + ATP + 2 H+ | cytosol | 3.6.1.17, 3.6.1.61 | Mfl278 | - Closed in the default model.
3',5'-bisphosphate nucleotidase | H2O + Adenosine 3',5'-bisphosphate → AMP + Phosphate | cytosol | 3.1.3.7, 3.1.3.97 | Mfl278 | -
cytidine deaminase | Cytidine + H2O + H+ ⇌ Ammonium + Uridine | cytosol | 3.5.4.5 | cdd and Mfl466 and folA | -
uridine kinase (ATP:Uridine) | ATP + Uridine → ADP + H+ + UMP | cytosol | 2.7.1.213, 2.7.1.48 | udk | -
uridine kinase (GTP:Uridine) | GTP + Uridine → GDP + H+ + UMP | cytosol | 2.7.1.48 | udk | -
uridine kinase (ITP:Uridine) | ITP + Uridine → H+ + IDP + UMP | cytosol | 2.7.1.48 | udk | -
Pyruvate kinase(5) (IDP:ITP) | H+ + IDP + Phosphoenolpyruvate → ITP + Pyruvate | cytosol | 2.7.1.40 | Mfl175 | -
Nucleoside triphosphate pyrophosphorylase (itp) | H2O + ITP → H+ + IMP + Diphosphate | cytosol | 3.6.1.-, 3.6.1.8, 3.6.1.9 | Mfl375 | -
cytidine kinase (ATP) | ATP + Cytidine → ADP + CMP + H+ | cytosol | 2.7.1.213, 2.7.1.48 | udk | -
cytidine kinase (GTP) | Cytidine + GTP → CMP + GDP + H+ | cytosol | 2.7.1.213, 2.7.1.48 | udk | -
cytidylate kinase (CMP) | ATP + CMP ⇌ ADP + CDP | cytosol | 2.7.4.14, 2.7.4.25 | cmk | -
Pyruvate kinase(4) (CDP:CTP) | CDP + H+ + Phosphoenolpyruvate → CTP + Pyruvate | cytosol | 2.7.1.40 | Mfl175 | -
ribonucleoside-diphosphate reductase (CDP) | CDP + Reduced thioredoxin → dCDP + H2O + Oxidized thioredoxin | cytosol | 1.17.4.1 | Mfl528 and nrdI and nrdF | -
Pyruvate kinase(8) (dCDP:dCTP) | dCDP + H+ + Phosphoenolpyruvate → dCTP + Pyruvate | cytosol | - | Mfl175 | -
cytidylate kinase (dCMP) | ATP + dCMP → ADP + dCDP | cytosol | 2.7.4.13, 2.7.4.14, 2.7.4.25 | cmk | - Closed in the default model.
deoxyadenosine kinase | ATP + Deoxyadenosine → ADP + dAMP + H+ | cytosol | 2.7.1.145, 2.7.1.74, 2.7.1.76 | Mfl547 | -
deoxycytidine deaminase | Deoxycytidine + H2O + H+ → Deoxyuridine + Ammonium | cytosol | 3.5.4.5 | (cdd and Mfl466 and folA) or (cdd and Mfl466 and folA) | - Closed in the default model.
deoxyuridine kinase (ATP:Deoxyuridine) | ATP + Deoxyuridine → ADP + dUMP + H+ | cytosol | 2.7.1.145, 2.7.1.21 | tdk | -
thymidylate synthase | dUMP + 5,10-Methylenetetrahydrofolate → 7,8-Dihydrofolate + dTMP | cytosol | 2.1.1.45 | thyA | -
dTMP kinase | ATP + dTMP ⇌ ADP + dTDP | cytosol | 2.7.4.12, 2.7.4.13, 2.7.4.9 | tmk | -
Pyruvate kinase(7) (dTDP:dTTP) | dTDP + H+ + Phosphoenolpyruvate → dTTP + Pyruvate | cytosol | - | Mfl175 | -
uridylate kinase (dUMP) | ATP + dUMP ⇌ ADP + dUDP | cytosol | 2.7.4.13, 2.7.4.4, 2.7.4.9 | gmk | -
Pyruvate kinase(10) (dGDP:dGTP) | dUDP + H+ + Phosphoenolpyruvate → dUTP + Pyruvate | cytosol | - | Mfl175 | -
dUTP diphosphatase | dUTP + H2O → dUMP + H+ + Diphosphate | cytosol | 3.6.1.-, 3.6.1.23, 3.6.1.9 | Mfl257 | -
deoxyguanosine kinase | ATP + Deoxyguanosine → ADP + dGMP + H+ | cytosol | 2.7.1.113, 2.7.1.145, 2.7.1.74 | Mfl547 | -
deoxyguanylate kinase (dGMP:ATP) | ATP + dGMP ⇌ ADP + dGDP | cytosol | 2.7.4.12, 2.7.4.13, 2.7.4.8 | gmk | -
Pyruvate kinase(9) (dGDP:dGTP) | dGDP + H+ + Phosphoenolpyruvate → dGTP + Pyruvate | cytosol | - | Mfl175 | -
Gp4G hydrolase, assymetrically | P1,P4-Bis(5'-guanosyl) tetraphosphate + H2O → GMP + GTP + 2 H+ | cytosol | - | Mfl278 | - Closed in the default model.
Nucleoside triphosphate pyrophosphorylase (xtp) | H2O + XTP → H+ + Diphosphate + Xanthosine 5'-phosphate | cytosol | 3.6.1.-, 3.6.1.66 | Mfl375 | - Closed in the default model.
phosphoribosylpyrophosphate synthetase | ATP + alpha-D-Ribose 5-phosphate ⇌ AMP + H+ + 5-Phospho-alpha-D-ribose 1-diphosphate | cytosol | 2.7.6.1 | Mfl076 | -
purine-nucleoside phosphorylase (Deoxyinosine) | Deoxyinosine + Phosphate → 2-Deoxy-D-ribose 1-phosphate + Hypoxanthine | cytosol | 2.4.2.1, 2.4.2.4 | deoD | - Closed in the default model.
purine-nucleoside phosphorylase (Xanthosine) | Phosphate + Xanthosine → alpha-D-Ribose 1-phosphate + Xanthine | cytosol | 2.4.2.-, 2.4.2.1 | deoD | - Closed in the default model.
pyruvate kinase | ADP + H+ + Phosphoenolpyruvate → ATP + Pyruvate | cytosol | 2.7.1.40 | Mfl175 | -
Pyruvate kinase(2) (UDP:UTP) | H+ + Phosphoenolpyruvate + UDP → Pyruvate + UTP | cytosol | 2.7.1.40 | Mfl175 | -
CTP synthase (glutamine) | ATP + L-Glutamine + H2O + UTP → ADP + CTP + L-Glutamate + 2 H+ + Phosphate | cytosol | 6.3.4.2 | pyrG | -
Pyruvate kinase(3) (UDP:UTP) | GDP + H+ + Phosphoenolpyruvate → GTP + Pyruvate | cytosol | 2.7.1.40 | Mfl175 | -
ribonucleoside-diphosphate reductase (ADP) | ADP + Reduced thioredoxin → dADP + H2O + Oxidized thioredoxin | cytosol | 1.17.4.1 | Mfl528 and nrdI and nrdF | -
ribonucleoside-diphosphate reductase (GDP) | GDP + Reduced thioredoxin → dGDP + H2O + Oxidized thioredoxin | cytosol | 1.17.4.1 | Mfl528 and nrdI and nrdF | -
ribonucleoside-diphosphate reductase (UDP) | Reduced thioredoxin + UDP → dUDP + H2O + Oxidized thioredoxin | cytosol | 1.17.4.1 | Mfl528 and nrdI and nrdF | -
thymidine kinase (ATP:thymidine) | ATP + Thymidine → ADP + dTMP + H+ | cytosol | 2.7.1.145, 2.7.1.21 | tdk | -

Genes: Mfl215, adk, apt, Mfl075, Mfl074, Mfl278, pyrG, cdd, Mfl466, folA, udk, cmk, Mfl547, gmk, tmk, tdk, Mfl257, Mfl342, hpt, Mfl343, Mfl375, Mfl076, deoD, Mfl175, deoA, Mfl528, nrdI, nrdF, thyA, pyrH, upp